One subsystem of blankName (saracardoso/Metabolic_Models), a genome-scale metabolic model of Homo sapiens: 33 reactions and 47 genes.

reaction | equation | compartment | EC | gene rule | PMID
MAR01568 | acetaldehyde + H2O + NAD+ -> acetate + 2 H+ + NADH | cytosol | 1.2.1.4, 1.2.1.5 | ALDH3B1 or ALDH3A1 or ALDH3B2 or ALDH1A3 | 11790142, 2060039, 2549038, 4387261, 8155713, 8328987 Closed in the default model.
MAR04087 | malate + NAD+ -> CO2 + NADH + pyruvate | mitochondria | 1.1.1.38, 1.1.1.39 | ME2 or ME3 | 15989682, 16171388, 4407365, 4778267, 7757881, 8106447 Closed in the default model.
MAR04143 | ATP + HCO3- + pyruvate -> ADP + H+ + OAA + Pi | mitochondria | 6.4.1.1 | PC | 12437512, 7918683 Closed in the default model.
MAR04103 | GTP + OAA -> CO2 + GDP + PEP | mitochondria | 4.1.1.32 | PCK2 | 11851336, 14505680, 728402, 8325643, 8645161 Closed in the default model.
MAR04280 | H+ + NADH + pyruvate <-> L-lactate + NAD+ | mitochondria | 1.1.1.27 | LDHB or LDHA or UEVLD or LDHC or LDHAL6A or LDHAL6B | 12042361, 17045662, 7449128, 9927705, 18253497
MAR04089 | malate + NADP+ -> CO2 + NADPH + pyruvate | cytosol | 1.1.1.38, 1.1.1.40 | RWDD2A or ME1 | 15989682, 16171388, 1935931, 4407365, 4778267, 7757881, 8106447 Closed in the default model.
MAR08512 | D-lactate + NAD+ <-> H+ + NADH + pyruvate | cytosol | 1.1.2.4 | LDHD | -
MAR04091 | malate + NADP+ -> CO2 + NADPH + pyruvate | mitochondria | 1.1.1.38, 1.1.1.40 | ME2 or ME3 | 15989682, 16171388, 1935931, 4407365, 4778267, 7757881, 8106447 Closed in the default model.
MAR04093 | acetyl-CoA + H2O -> acetate + CoA + H+ | cytosol | 3.1.2.1 | ACOT12 | 11322891, 12545200, 16951743, 34392, 6151837, 7696329 Closed in the default model.
MAR04095 | acetyl-CoA + H2O -> acetate + CoA + H+ | mitochondria | 3.1.2.1 | ACOT12 | 11322891, 12545200, 16951743, 34392, 6151837, 7696329 Closed in the default model.
MAR04101 | GTP + OAA -> CO2 + GDP + PEP | cytosol | 4.1.1.32 | PCK1 | 11851336, 14505680, 728402, 8325643, 8645161 Closed in the default model.
MAR04193 | CDP + H+ + PEP -> CTP + pyruvate | cytosol | 2.7.1.40 | PKM or PKLR | 1009117, 7154942
MAR08498 | acetone + H+ + NADPH + O2 -> H2O + hydroxyacetone + NADP+ | cytosol | - | CYP2E1 | - Closed in the default model.
MAR08499 | H+ + hydroxyacetone + NADPH + O2 -> 2 H2O + methylglyoxal + NADP+ | cytosol | - | CYP2E1 | - Closed in the default model.
MAR03853 | GSH + methylglyoxal -> (R)-S-lactoylglutathione | cytosol | 4.4.1.5 | GLO1 or GLOD4 | -
MAR03857 | (R)-S-lactoylglutathione + H2O -> D-lactate + GSH + H+ | cytosol | 3.1.2.6 | HAGH or HAGHL | -
MAR03859 | D-lactate [cytosol] + 2 ferricytochrome C [mitochondria] -> 2 ferrocytochrome C [mitochondria] + 2 H+ [cytosol] + pyruvate [cytosol] | several | 1.1.2.4 | LDHD or CYB5D1 | - Closed in the default model.
MAR08502 | (R)-S-lactoylglutathione + H+ + NADH <-> D-lactaldehyde + GSH + NAD+ | cytosol | 1.1.1.1 | ADHFE1 or ADH6 or ADH1A or ADH7 or ADH1B or ADH5 or ADH4 or ADH1C | -
MAR08504 | D-lactaldehyde + H2O + NAD+ -> D-lactate + 2 H+ + NADH | cytosol | 1.2.1.3 | ALDH3A2 or ALDH2 or ALDH1B1 or ALDH9A1 or ALDH7A1 | - Closed in the default model.
MAR08509 | D-lactaldehyde + H+ + NADPH -> NADP+ + propane-1,2-diol | cytosol | 1.1.1.21, 1.1.1.2 | AKR7A2 or AKR1B1 or AKR1A1 | -
MAR08507 | NAD+ + propane-1,2-diol -> D-lactaldehyde + H+ + NADH | cytosol | - | ADHFE1 or ADH6 or PTGR3 or ADH1A or ADH7 or ADH1B or ADH5 or ADH4 or ADH1C | - Closed in the default model.
MAR08508 | NAD+ + propane-1,2-diol -> H+ + lactaldehyde + NADH | cytosol | - | ADHFE1 or ADH6 or PTGR3 or ADH1A or ADH7 or ADH1B or ADH5 or ADH4 or ADH1C | - Closed in the default model.
MAR03855 | H+ + lactaldehyde + NADPH -> NADP+ + propane-1,2-diol | cytosol | 1.1.1.21 | AKR1B1 or AKR1B10 | - Closed in the default model.
MAR08503 | H2O + lactaldehyde + NAD+ -> 2 H+ + L-lactate + NADH | cytosol | 1.2.1.4, 1.2.1.5 | ALDH3B1 or ALDH3A2 or ALDH3A1 or ALDH3B2 or ALDH9A1 or ALDH7A1 or ALDH1A3 | - Closed in the default model.
MAR08514 | 2 ferricytochrome C [mitochondria] + L-lactate [cytosol] -> 2 ferrocytochrome C [mitochondria] + 2 H+ [cytosol] + pyruvate [cytosol] | several | 1.1.2.4 | LDHD or CYB5D1 | - Closed in the default model.
MAR03854 | H+ + methylglyoxal + NADH -> lactaldehyde + NAD+ | cytosol | 1.1.1.21 | AKR1B1 or AKR1B10 | - Closed in the default model.
MAR08497 | H+ + methylglyoxal + NADPH -> hydroxyacetone + NADP+ | cytosol | 1.1.1.21, 1.1.1.2 | AKR7A2 or AKR1B1 or AKR1A1 | -
MAR08500 | H+ + hydroxyacetone + NADPH -> NADP+ + propane-1,2-diol | cytosol | 1.1.1.21, 1.1.1.2 | AKR7A2 or AKR1B1 or AKR1A1 | -
MAR08501 | H+ + methylglyoxal + NADPH -> D-lactaldehyde + NADP+ | cytosol | 1.1.1.79, 1.1.1.81 | GRHPR | -
MAR08506 | H2O + lactaldehyde + NAD+ -> 2 H+ + L-lactate + NADH | mitochondria | 1.2.1.3 | ALDH3A2 or ALDH2 or ALDH1B1 or ALDH9A1 or ALDH7A1 | - Closed in the default model.
MAR08511 | (R)-S-lactoylglutathione + H2O -> D-lactate + GSH + H+ | mitochondria | 3.1.2.6 | HAGH or HAGHL | -
MAR08516 | DHAP -> methylglyoxal + Pi | cytosol | - | AUH | -
MAR08517 | GAP -> methylglyoxal + Pi | cytosol | 4.2.3.3 | - | - Closed in the default model.

Genes: ALDH3B1, ALDH3A1, ALDH3B2, ALDH1A3, GLO1, GLOD4, AKR1B1, AKR1B10, HAGH, HAGHL, LDHD, CYB5D1, ME2, ME3, RWDD2A, ME1, ACOT12, PCK1, PCK2, PC, PKM, PKLR, AKR7A2, AKR1A1, CYP2E1, GRHPR, ADHFE1, ADH6, ADH1A, ADH7, ADH1B, ADH5, ADH4, ADH1C, ALDH3A2, ALDH9A1, ALDH7A1, ALDH2, ALDH1B1, PTGR3, AUH, LDHB, LDHA, UEVLD, LDHC, LDHAL6A, LDHAL6B

Subsystem: Pyruvate metabolism